One subsystem of 1584.0 (lanl/friendlyNets), a genome-scale metabolic model of Lactobacillus delbrueckii: 9 reactions.
The model file names no subsystems; reactions are grouped by the subsystem or pathway that their identifiers have in BiGG, VMH, KEGG or MetaCyc, so a group may be only a fragment of its pathway.

1. all-trans-octaprenyl-diphosphate:4-hydroxybenzoate 3-octaprenyltransferase, EC 2.5.1.-, 2.5.1.39
   4-Hydroxybenzoate + Farnesylfarnesylgeraniol => 3-Octaprenyl-4-hydroxybenzoate + PPi + H+  (cytosol)

2. Chorismate hydroxymutase, EC 5.4.4.2, 5.4.99.6
   Chorismate => Isochorismate  (cytosol)

3. 2-succinyl-5-enolpyruvyl-6-hydroxy-3-cyclohexene-1-carboxylate synthase, EC 2.2.1.9
   Isochorismate + 2-Oxoglutarate + H+ => CO2 + 2-Succinyl-5-enolpyruvyl-6-hydroxy-3-cyclohexene-1-carboxylate  (cytosol)

4. 2-succinyl-6-hydroxy-2,4-cyclohexadiene-1-carboxylate synthase, EC 4.2.99.20
   2-Succinyl-5-enolpyruvyl-6-hydroxy-3-cyclohexene-1-carboxylate => SHCHC + Pyruvate  (cytosol)

5. (1R,6R)-6-hydroxy-2-succinylcyclohexa-2,4-diene-1-carboxylate hydrolyase (2-succinylbenzoate-forming), EC 4.2.1.113
   SHCHC => H2O + Succinylbenzoate  (cytosol)

6. O-Succinylbenzoate:CoA ligase (AMP-forming), EC 6.2.1.26
   Succinylbenzoate + ATP + CoA => PPi + AMP + H+ + Succinylbenzoyl-CoA  (cytosol)

7. rxn03396, EC 1.14.13.-
   2-Octaprenyl-6-methoxyphenol + NADPH + O2 => H2O + NADP + H+ + 2-Octaprenyl-6-methoxy-1,4-benzoquinone  (cytosol)

8. rxn03397_c0, EC 2.1.1.201
   2-Octaprenyl-6-methoxy-1,4-benzoquinone + S-Adenosyl-L-methionine => 2-Octaprenyl-3-methyl-6-methoxy-1,4-benzoquinone + S-Adenosyl-homocysteine + H+  (cytosol)

9. 2-Octaprenyl-3-methyl-6-methoxy-1,4-benzoquinone ,NADPH2:oxygen oxidoreductase, EC 1.14.13.-
   NADPH + O2 + H+ + 2-Octaprenyl-3-methyl-6-methoxy-1,4-benzoquinone => 2-Octaprenyl-3-methyl-5-hydroxy-6-methoxy-1,4-benzoquinone + H2O + NADP  (cytosol)

Subsystem: Ubiquinone and other terpenoid-quinone biosynthesis